Path2Models BMID000000141646: Fructose and mannose metabolism
Organism: Petrotoga mobilis (strain DSM 10674 / SJ95)
17 reactions and 27 genes.
The model assigns no subsystems; reactions are grouped by the KEGG pathway of their KEGG reaction, so a group may be only a fragment of its pathway. Arrows are two-way because the pipeline did not curate directions.

reaction | equation | compartment | EC | gene rule | PMID
MNXR2184_i: D-fructose-1,6-bisphosphate D-glyceraldehyde-3-phosphate-lyase (glycerone-phosphate-forming) | D-fructofuranose 1,6-bisphosphate(4-) ⇌ D-glyceraldehyde 3-phosphate + glycerone phosphate | intracellular | 4.1.2.13 | Pmob_0646 or Pmob_1538 or MetaCyc_GH51_669_MONOMER | -
MNXR5115_i: D-glyceraldehyde-3-phosphate aldose-ketose-isomerase | glycerone phosphate ⇌ D-glyceraldehyde 3-phosphate | intracellular | 5.3.1.1 | Pmob_1444 or MetaCyc_GH51_1481_MONOMER | -
MNXR2185_i: D-Fructose 1-phosphate D-glyceraldehyde-3-phosphate-lyase | D-glyceraldehyde + glycerone phosphate ⇌ D-fructofuranose 1-phosphate(2-) | intracellular | 4.1.2.13 | Pmob_0646 or Pmob_1538 or MetaCyc_GH51_669_MONOMER | -
MNXR2301_i: ATP:D-fructose-1-phosphate 6-phosphotransferase | H(+) + D-fructofuranose 1,6-bisphosphate(4-) + ADP ⇌ ATP + D-fructofuranose 1-phosphate(2-) | intracellular | 2.7.1.56 | Pmob_0182 or MetaCyc_GH51_1814_MONOMER | -
MNXR2194_i: L-Fuculose-1-phosphate lactaldehyde-lyase | (S)-lactaldehyde + glycerone phosphate ⇌ L-fuculose 1-phosphate(2-) | intracellular | 4.1.2.17 | Pmob_0128 or Pmob_0642 | -
MNXR39694_i: ATP:D-fructose-6-phosphate 1-phosphotransferase | H(+) + D-fructofuranose 1,6-bisphosphate(4-) + ADP ⇌ ATP + beta-D-fructofuranose 6-phosphate(2-) | intracellular | 2.7.1.11 | Pmob_0993 or Pmob_1767 or Pmob_1788 or Pmob_1916 or Pmob_0740 or Pmob_1538 or MetaCyc_GH51_1814_MONOMER or MetaCyc_GH51_1026_MONOMER or MetaCyc_GH51_1972_MONOMER | -
MNXR39683_i: D-Fructose-1,6-bisphosphate 1-phosphohydrolase | H2O + D-fructofuranose 1,6-bisphosphate(4-) ⇌ beta-D-fructofuranose 6-phosphate(2-) + phosphate | intracellular | 3.1.3.11 | Pmob_0740 or Pmob_1538 or Pmob_0993 or Pmob_1767 or Pmob_1788 or Pmob_1916 or MetaCyc_GH51_765_MONOMER | -
MNXR35952_i: ATP:D-fructose 6-phosphotransferase | H(+) + ADP + beta-D-fructofuranose 6-phosphate(2-) ⇌ beta-D-fructofuranose + ATP | intracellular | 2.7.1.1, 2.7.1.4 | Pmob_0025 or Pmob_1154 | -
MNXR59201_i: alpha-D-Glucose aldose-ketose-isomerase | alpha-D-glucose ⇌ beta-D-fructofuranose | intracellular | 5.3.1.5 | Pmob_0226 | -
MNXR35641_i: D-mannose-6-phosphate aldose-ketose-isomerase | beta-D-fructofuranose 6-phosphate(2-) ⇌ D-mannopyranose 6-phosphate(2-) | intracellular | 5.3.1.8 | Pmob_0457 or MetaCyc_GH51_467_MONOMER | -
MNXR39690_i: diphosphate:D-fructose-6-phosphate 1-phosphotransferase | H(+) + D-fructofuranose 1,6-bisphosphate(4-) + phosphate ⇌ diphosphate(3-) + beta-D-fructofuranose 6-phosphate(2-) | intracellular | 2.7.1.90 | Pmob_0740 or Pmob_0993 or Pmob_1538 or Pmob_1767 or Pmob_1788 or Pmob_1916 | -
MNXR3412_i: GTP:alpha-D-mannose-1-phosphate guanylyltransferase | H(+) + GTP + alpha-D-mannose 1-phosphate(2-) ⇌ diphosphate(3-) + GDP-alpha-D-mannose | intracellular | 2.7.7.13 | Pmob_1315 | -
MNXR55693_i: GDP:D-mannose-1-phosphate guanylyltransferase | H(+) + GDP-alpha-D-mannose + phosphate ⇌ H(+) + GDP(2-) + alpha-D-mannose 1-phosphate(2-) | intracellular | 2.7.7.22 | Pmob_1315 or MetaCyc_GH51_1350_MONOMER | -
MNXR4631_i: ATP:L-rhamnulose 1-phosphotransferase | H(+) + L-rhamnulose 1-phosphate(2-) + ADP ⇌ L-rhamnulose + ATP | intracellular | 2.7.1.5 | Pmob_0133 | -
MNXR59462_i: R03234 | H(+) + NADPH + L-sorbose 1-phosphate ⇌ D-glucitol 6-phosphate + NADP(+) | intracellular | 1.1.1.- | Pmob_1024 | -
MNXR2192_i: L-fucose aldose-ketose-isomerase | L-fuculose ⇌ L-fucose | intracellular | 5.3.1.25, 5.3.1.3 | Pmob_1608 | -
MNXR15054_i: R02438 | L-rhamnofuranose ⇌ L-rhamnopyranose | intracellular | - | - | -